One subsystem of AGORA2 Streptococcus pneumoniae GA17328, a genome-scale metabolic model of Streptococcus pneumoniae GA17328, version 2.01: 3 reactions and 2 genes.

1. Dimethylallyltranstransferase, EC 2.5.1.1
   Dimethylallyl diphosphate + Isopentenyl diphosphate -> Geranyl diphosphate + Diphosphate  (cytosol)
   Genes: unknown genes and SPAR49_RS09645 and unknown gene

2. Geranyltranstransferase, EC 2.5.1.10
   Geranyl diphosphate + Isopentenyl diphosphate -> Farnesyl diphosphate + Diphosphate  (cytosol)
   Genes: SPAR49_RS09645 and unknown genes

3. Farnesyltranstransferase (Trans, Trans, Cis-Geranylgeranyl Diphosphate-Generating), EC 2.5.1.-
   Farnesyl diphosphate + Isopentenyl diphosphate -> Diphosphate + trans,trans,cis-Geranylgeranyl diphosphate  (cytosol)
   Genes: SPAR49_RS05330

Subsystem: Cholesterol metabolism